Fatty acid metabolism - Myroides odoratus
KEGG pathway moa01212
Organism: Myroides odoratus (Prokaryotes > Bacteria > Bacteroidota > Myroides)
Genes are placed on KEGG's reference pathway by orthology. The organism may not use every step.
Class: Pathway map

Fatty acid biosynthesis, elongation (module M00083, complete in this genome):
(1) Acetyl-[acyl-carrier protein] + Malonyl-[acyl-carrier protein] => Acetoacetyl-[acp]. Acetyl-[acyl-carrier protein] + Malonyl-[acyl-carrier protein] <=> Acetoacetyl-[acp] + CO2 + Acyl-carrier protein (R04355, EC 2.3.1.179, 2.3.1.41). Catalysed by 3-oxoacyl-[acyl-carrier-protein] synthase I: I6I89_16665, I6I89_16725, I6I89_16740; 3-oxoacyl-[acyl-carrier-protein] synthase II: fabF (I6I89_12075), fabF (I6I89_17550).
(2) Acetoacetyl-[acp] => (3R)-3-Hydroxybutanoyl-[acyl-carrier protein]. (3R)-3-Hydroxybutanoyl-[acyl-carrier protein] + NADP+ <=> Acetoacetyl-[acp] + NADPH + H+ (R04533, EC 1.1.1.100). Catalysed by 3-oxoacyl-[acyl-carrier protein] reductase: fabG (I6I89_08085), fabG (I6I89_16660).
(3) (3R)-3-Hydroxybutanoyl-[acyl-carrier protein] => But-2-enoyl-[acyl-carrier protein]. (3R)-3-Hydroxybutanoyl-[acyl-carrier protein] <=> But-2-enoyl-[acyl-carrier protein] + H2O (R04428, EC 4.2.1.59). Catalysed by 3-hydroxyacyl-[acyl-carrier-protein] dehydratase: I6I89_16775; UDP-3-O-[3-hydroxymyristoyl] N-acetylglucosamine deacetylase / 3-hydroxyacyl-[acyl-carrier-protein] dehydratase: I6I89_05170.
(4) But-2-enoyl-[acyl-carrier protein] => Butyryl-[acp]. Butyryl-[acp] + NAD+ <=> But-2-enoyl-[acyl-carrier protein] + NADH + H+ (R04429, EC 1.3.1.9). Catalysed by enoyl-[acyl-carrier protein] reductase / trans-2-enoyl-CoA reductase (NAD+): I6I89_11705; enoyl-[acyl-carrier protein] reductase II: I6I89_06725.
(5) Butyryl-[acp] + Malonyl-[acyl-carrier protein] => 3-Oxohexanoyl-[acp]. Butyryl-[acp] + Malonyl-[acyl-carrier protein] <=> 3-Oxohexanoyl-[acp] + CO2 + Acyl-carrier protein (R04952, EC 2.3.1.179, 2.3.1.41). Catalysed by 3-oxoacyl-[acyl-carrier-protein] synthase I: I6I89_16665, I6I89_16725, I6I89_16740; 3-oxoacyl-[acyl-carrier-protein] synthase II: fabF.
(6) 3-Oxohexanoyl-[acp] => (3R)-3-Hydroxyhexanoyl-[acyl-carrier protein]. (3R)-3-Hydroxyhexanoyl-[acyl-carrier protein] + NADP+ <=> 3-Oxohexanoyl-[acp] + NADPH + H+ (R04953, EC 1.1.1.100). Catalysed by 3-oxoacyl-[acyl-carrier protein] reductase: fabG.
(7) (3R)-3-Hydroxyhexanoyl-[acyl-carrier protein] => trans-Hex-2-enoyl-[acp]. (3R)-3-Hydroxyhexanoyl-[acyl-carrier protein] <=> trans-Hex-2-enoyl-[acp] + H2O (R04954, EC 4.2.1.59). Catalysed by 3-hydroxyacyl-[acyl-carrier-protein] dehydratase: I6I89_16775; UDP-3-O-[3-hydroxymyristoyl] N-acetylglucosamine deacetylase / 3-hydroxyacyl-[acyl-carrier-protein] dehydratase: I6I89_05170.
(8) trans-Hex-2-enoyl-[acp] => Hexanoyl-[acp]. Hexanoyl-[acp] + NAD+ <=> trans-Hex-2-enoyl-[acp] + NADH + H+ (R04955, EC 1.3.1.9). Catalysed by enoyl-[acyl-carrier protein] reductase / trans-2-enoyl-CoA reductase (NAD+): I6I89_11705; enoyl-[acyl-carrier protein] reductase II: I6I89_06725.
(9) Hexanoyl-[acp] + Malonyl-[acyl-carrier protein] => 3-Oxooctanoyl-[acp]. Hexanoyl-[acp] + Malonyl-[acyl-carrier protein] <=> 3-Oxooctanoyl-[acp] + CO2 + Acyl-carrier protein (R04957, EC 2.3.1.179, 2.3.1.41). Catalysed by 3-oxoacyl-[acyl-carrier-protein] synthase I: I6I89_16665, I6I89_16725, I6I89_16740; 3-oxoacyl-[acyl-carrier-protein] synthase II: fabF.
(10) 3-Oxooctanoyl-[acp] => (3R)-3-Hydroxyoctanoyl-[acyl-carrier protein]. (3R)-3-Hydroxyoctanoyl-[acyl-carrier protein] + NADP+ <=> 3-Oxooctanoyl-[acp] + NADPH + H+ (R04536, EC 1.1.1.100). Catalysed by 3-oxoacyl-[acyl-carrier protein] reductase: fabG.
(11) (3R)-3-Hydroxyoctanoyl-[acyl-carrier protein] => trans-Oct-2-enoyl-[acp]. (3R)-3-Hydroxyoctanoyl-[acyl-carrier protein] <=> trans-Oct-2-enoyl-[acp] + H2O (R04537, EC 4.2.1.59). Catalysed by 3-hydroxyacyl-[acyl-carrier-protein] dehydratase: I6I89_16775; UDP-3-O-[3-hydroxymyristoyl] N-acetylglucosamine deacetylase / 3-hydroxyacyl-[acyl-carrier-protein] dehydratase: I6I89_05170.
(12) trans-Oct-2-enoyl-[acp] => Octanoyl-[acp]. Octanoyl-[acp] + NAD+ <=> trans-Oct-2-enoyl-[acp] + NADH + H+ (R04958, EC 1.3.1.9). Catalysed by enoyl-[acyl-carrier protein] reductase / trans-2-enoyl-CoA reductase (NAD+): I6I89_11705; enoyl-[acyl-carrier protein] reductase II: I6I89_06725.
(13) Octanoyl-[acp] + Malonyl-[acyl-carrier protein] => 3-Oxodecanoyl-[acp]. Octanoyl-[acp] + Malonyl-[acyl-carrier protein] <=> 3-Oxodecanoyl-[acp] + CO2 + Acyl-carrier protein (R04960, EC 2.3.1.179, 2.3.1.41). Catalysed by 3-oxoacyl-[acyl-carrier-protein] synthase I: I6I89_16665, I6I89_16725, I6I89_16740; 3-oxoacyl-[acyl-carrier-protein] synthase II: fabF.
(14) 3-Oxodecanoyl-[acp] => (3R)-3-Hydroxydecanoyl-[acyl-carrier protein]. (3R)-3-Hydroxydecanoyl-[acyl-carrier protein] + NADP+ <=> 3-Oxodecanoyl-[acp] + NADPH (R04534, EC 1.1.1.100). Catalysed by 3-oxoacyl-[acyl-carrier protein] reductase: fabG.
(15) (3R)-3-Hydroxydecanoyl-[acyl-carrier protein] => trans-Dec-2-enoyl-[acp]. (3R)-3-Hydroxydecanoyl-[acyl-carrier protein] <=> trans-Dec-2-enoyl-[acp] + H2O (R04535, EC 4.2.1.59). Catalysed by 3-hydroxyacyl-[acyl-carrier-protein] dehydratase: I6I89_16775; UDP-3-O-[3-hydroxymyristoyl] N-acetylglucosamine deacetylase / 3-hydroxyacyl-[acyl-carrier-protein] dehydratase: I6I89_05170.
(16) trans-Dec-2-enoyl-[acp] => Decanoyl-[acp]. Decanoyl-[acp] + NAD+ <=> trans-Dec-2-enoyl-[acp] + NADH + H+ (R04961, EC 1.3.1.9). Catalysed by enoyl-[acyl-carrier protein] reductase / trans-2-enoyl-CoA reductase (NAD+): I6I89_11705; enoyl-[acyl-carrier protein] reductase II: I6I89_06725.
(17) Decanoyl-[acp] + Malonyl-[acyl-carrier protein] => 3-Oxododecanoyl-[acp]. Decanoyl-[acp] + Malonyl-[acyl-carrier protein] <=> 3-Oxododecanoyl-[acp] + CO2 + Acyl-carrier protein (R04963, EC 2.3.1.179, 2.3.1.41). Catalysed by 3-oxoacyl-[acyl-carrier-protein] synthase I: I6I89_16665, I6I89_16725, I6I89_16740; 3-oxoacyl-[acyl-carrier-protein] synthase II: fabF.
(18) 3-Oxododecanoyl-[acp] => (3R)-3-Hydroxydodecanoyl-[acyl-carrier protein]. (3R)-3-Hydroxydodecanoyl-[acyl-carrier protein] + NADP+ <=> 3-Oxododecanoyl-[acp] + NADPH + H+ (R04964, EC 1.1.1.100). Catalysed by 3-oxoacyl-[acyl-carrier protein] reductase: fabG.
(19) (3R)-3-Hydroxydodecanoyl-[acyl-carrier protein] => trans-Dodec-2-enoyl-[acp]. (3R)-3-Hydroxydodecanoyl-[acyl-carrier protein] <=> trans-Dodec-2-enoyl-[acp] + H2O (R04965, EC 4.2.1.59). Catalysed by 3-hydroxyacyl-[acyl-carrier-protein] dehydratase: I6I89_16775; UDP-3-O-[3-hydroxymyristoyl] N-acetylglucosamine deacetylase / 3-hydroxyacyl-[acyl-carrier-protein] dehydratase: I6I89_05170.
(20) trans-Dodec-2-enoyl-[acp] => Dodecanoyl-[acyl-carrier protein]. Dodecanoyl-[acyl-carrier protein] + NAD+ <=> trans-Dodec-2-enoyl-[acp] + NADH + H+ (R04724, EC 1.3.1.9). Catalysed by enoyl-[acyl-carrier protein] reductase / trans-2-enoyl-CoA reductase (NAD+): I6I89_11705; enoyl-[acyl-carrier protein] reductase II: I6I89_06725.
(21) Dodecanoyl-[acyl-carrier protein] + Malonyl-[acyl-carrier protein] => 3-Oxotetradecanoyl-[acp]. Dodecanoyl-[acyl-carrier protein] + Malonyl-[acyl-carrier protein] <=> 3-Oxotetradecanoyl-[acp] + CO2 + Acyl-carrier protein (R04726, EC 2.3.1.179, 2.3.1.41). Catalysed by 3-oxoacyl-[acyl-carrier-protein] synthase I: I6I89_16665, I6I89_16725, I6I89_16740; 3-oxoacyl-[acyl-carrier-protein] synthase II: fabF.
(22) 3-Oxotetradecanoyl-[acp] => (3R)-3-Hydroxytetradecanoyl-[acyl-carrier protein]. (3R)-3-Hydroxytetradecanoyl-[acyl-carrier protein] + NADP+ <=> 3-Oxotetradecanoyl-[acp] + NADPH + H+ (R04566, EC 1.1.1.100). Catalysed by 3-oxoacyl-[acyl-carrier protein] reductase: fabG.
(23) (3R)-3-Hydroxytetradecanoyl-[acyl-carrier protein] => trans-Tetradec-2-enoyl-[acp]. (3R)-3-Hydroxytetradecanoyl-[acyl-carrier protein] <=> trans-Tetradec-2-enoyl-[acp] + H2O (R04568, EC 4.2.1.59). Catalysed by 3-hydroxyacyl-[acyl-carrier-protein] dehydratase: I6I89_16775; UDP-3-O-[3-hydroxymyristoyl] N-acetylglucosamine deacetylase / 3-hydroxyacyl-[acyl-carrier-protein] dehydratase: I6I89_05170.
(24) trans-Tetradec-2-enoyl-[acp] => Tetradecanoyl-[acp]. Tetradecanoyl-[acp] + NAD+ <=> trans-Tetradec-2-enoyl-[acp] + NADH + H+ (R04966, EC 1.3.1.9). Catalysed by enoyl-[acyl-carrier protein] reductase / trans-2-enoyl-CoA reductase (NAD+): I6I89_11705; enoyl-[acyl-carrier protein] reductase II: I6I89_06725.
(25) Tetradecanoyl-[acp] + Malonyl-[acyl-carrier protein] => 3-Oxohexadecanoyl-[acp]. Tetradecanoyl-[acp] + Malonyl-[acyl-carrier protein] <=> 3-Oxohexadecanoyl-[acp] + CO2 + Acyl-carrier protein (R04968, EC 2.3.1.179, 2.3.1.41). Catalysed by 3-oxoacyl-[acyl-carrier-protein] synthase I: I6I89_16665, I6I89_16725, I6I89_16740; 3-oxoacyl-[acyl-carrier-protein] synthase II: fabF.
(26) 3-Oxohexadecanoyl-[acp] => (3R)-3-Hydroxypalmitoyl-[acyl-carrier protein]. (3R)-3-Hydroxypalmitoyl-[acyl-carrier protein] + NADP+ <=> 3-Oxohexadecanoyl-[acp] + NADPH + H+ (R04543, EC 1.1.1.100). Catalysed by 3-oxoacyl-[acyl-carrier protein] reductase: fabG.
(27) (3R)-3-Hydroxypalmitoyl-[acyl-carrier protein] => trans-Hexadec-2-enoyl-[acp]. (3R)-3-Hydroxypalmitoyl-[acyl-carrier protein] <=> trans-Hexadec-2-enoyl-[acp] + H2O (R04544, EC 4.2.1.59). Catalysed by 3-hydroxyacyl-[acyl-carrier-protein] dehydratase: I6I89_16775; UDP-3-O-[3-hydroxymyristoyl] N-acetylglucosamine deacetylase / 3-hydroxyacyl-[acyl-carrier-protein] dehydratase: I6I89_05170.
(28) trans-Hexadec-2-enoyl-[acp] => Hexadecanoyl-[acp]. Hexadecanoyl-[acp] + NAD+ <=> trans-Hexadec-2-enoyl-[acp] + NADH + H+ (R04969, EC 1.3.1.9). Catalysed by enoyl-[acyl-carrier protein] reductase / trans-2-enoyl-CoA reductase (NAD+): I6I89_11705; enoyl-[acyl-carrier protein] reductase II: I6I89_06725.

Fatty acid biosynthesis, initiation (module M00082, complete in this genome):
(1) Acetyl-CoA => Malonyl-CoA. ATP + Acetyl-CoA + HCO3- <=> ADP + Orthophosphate + Malonyl-CoA (R00742, EC 6.4.1.2). Catalysed by acetyl-CoA carboxylase, biotin carboxylase subunit: accC (I6I89_15865); acetyl-CoA carboxylase carboxyl transferase subunit alpha: I6I89_13365; acetyl-CoA carboxylase carboxyl transferase subunit beta: I6I89_13765; acetyl-CoA carboxylase biotin carboxyl carrier protein: accB (I6I89_15860).
(2) Malonyl-CoA => Malonyl-[acyl-carrier protein]. Malonyl-CoA + Acyl-carrier protein <=> CoA + Malonyl-[acyl-carrier protein] (R01626, EC 2.3.1.39). Catalysed by [acyl-carrier-protein] S-malonyltransferase: fabD (I6I89_13850).
(3) From the substrate of step 1: Acetyl-CoA => Acetyl-[acyl-carrier protein]. Reaction R01624. No gene is listed for this step.
(4) Acetyl-[acyl-carrier protein] + Malonyl-[acyl-carrier protein] => Acetoacetyl-[acp]. Reaction R04355 (I6I89_16665, I6I89_16725, I6I89_16740, fabF), as in step 1 of module M00083.
Alternative to steps 3-4: Acetyl-CoA + Malonyl-[acyl-carrier protein] => Acetoacetyl-[acp]. Acetyl-CoA + Malonyl-[acyl-carrier protein] <=> Acetoacetyl-[acp] + CoA + CO2 (R10707, EC 2.3.1.180). Catalysed by 3-oxoacyl-[acyl-carrier-protein] synthase III: I6I89_04345, I6I89_04660, I6I89_11890, I6I89_14465, I6I89_15855, I6I89_16685.

Further reactions:
(S)-3-Hydroxyhexadecanoyl-CoA <=> 3-Oxopalmitoyl-CoA. (S)-3-Hydroxyhexadecanoyl-CoA + NAD+ <=> 3-Oxopalmitoyl-CoA + NADH + H+ (R04737, EC 1.1.1.35). Catalysed by 3-hydroxyacyl-CoA dehydrogenase: I6I89_07860.
3-Oxopalmitoyl-CoA <=> Tetradecanoyl-CoA + Acetyl-CoA. Tetradecanoyl-CoA + Acetyl-CoA <=> CoA + 3-Oxopalmitoyl-CoA (R03991, EC 2.3.1.16). Catalysed by acetyl-CoA acyltransferase: I6I89_07865.
(S)-3-Hydroxytetradecanoyl-CoA <=> 3-Oxotetradecanoyl-CoA. (S)-3-Hydroxytetradecanoyl-CoA + NAD+ <=> 3-Oxotetradecanoyl-CoA + NADH (R04739, EC 1.1.1.35). Catalysed by 3-hydroxyacyl-CoA dehydrogenase: I6I89_07860.
3-Oxotetradecanoyl-CoA <=> Lauroyl-CoA + Acetyl-CoA. Lauroyl-CoA + Acetyl-CoA <=> CoA + 3-Oxotetradecanoyl-CoA (R03858, EC 2.3.1.16). Catalysed by acetyl-CoA acyltransferase: I6I89_07865.
(S)-3-Hydroxydodecanoyl-CoA <=> 3-Oxododecanoyl-CoA. (S)-3-Hydroxydodecanoyl-CoA + NAD+ <=> 3-Oxododecanoyl-CoA + NADH + H+ (R04741, EC 1.1.1.35). Catalysed by 3-hydroxyacyl-CoA dehydrogenase: I6I89_07860.
3-Oxododecanoyl-CoA <=> Decanoyl-CoA + Acetyl-CoA. Decanoyl-CoA + Acetyl-CoA <=> CoA + 3-Oxododecanoyl-CoA (R04742, EC 2.3.1.16). Catalysed by acetyl-CoA acyltransferase: I6I89_07865.
(S)-Hydroxydecanoyl-CoA <=> 3-Oxodecanoyl-CoA. (S)-Hydroxydecanoyl-CoA + NAD+ <=> 3-Oxodecanoyl-CoA + NADH + H+ (R04743, EC 1.1.1.35). Catalysed by 3-hydroxyacyl-CoA dehydrogenase: I6I89_07860.
3-Oxodecanoyl-CoA <=> Octanoyl-CoA + Acetyl-CoA. Octanoyl-CoA + Acetyl-CoA <=> CoA + 3-Oxodecanoyl-CoA (R03778, EC 2.3.1.16). Catalysed by acetyl-CoA acyltransferase: I6I89_07865.
(S)-3-Hydroxyoctanoyl-CoA <=> 3-Oxooctanoyl-CoA. (S)-3-Hydroxyoctanoyl-CoA + NAD+ <=> 3-Oxooctanoyl-CoA + NADH + H+ (R04745, EC 1.1.1.35). Catalysed by 3-hydroxyacyl-CoA dehydrogenase: I6I89_07860.
3-Oxooctanoyl-CoA <=> Hexanoyl-CoA + Acetyl-CoA. Hexanoyl-CoA + Acetyl-CoA <=> CoA + 3-Oxooctanoyl-CoA (R04747, EC 2.3.1.16). Catalysed by acetyl-CoA acyltransferase: I6I89_07865.
(S)-Hydroxyhexanoyl-CoA <=> 3-Oxohexanoyl-CoA. (S)-Hydroxyhexanoyl-CoA + NAD+ <=> 3-Oxohexanoyl-CoA + NADH + H+ (R04748, EC 1.1.1.35). Catalysed by 3-hydroxyacyl-CoA dehydrogenase: I6I89_07860.
3-Oxohexanoyl-CoA <=> Butanoyl-CoA + Acetyl-CoA. Acetyl-CoA + Butanoyl-CoA <=> CoA + 3-Oxohexanoyl-CoA (R01177, EC 2.3.1.16, 2.3.1.9). Catalysed by acetyl-CoA C-acetyltransferase: I6I89_06930, I6I89_12630; acetyl-CoA acyltransferase: I6I89_07865.
(S)-3-Hydroxybutanoyl-CoA <=> Acetoacetyl-CoA. (S)-3-Hydroxybutanoyl-CoA + NAD+ <=> Acetoacetyl-CoA + NADH + H+ (R01975, EC 1.1.1.35). Catalysed by 3-hydroxyacyl-CoA dehydrogenase: I6I89_07860.
Acetoacetyl-CoA <=> Acetyl-CoA. 2 Acetyl-CoA <=> CoA + Acetoacetyl-CoA (R00238, EC 2.3.1.16, 2.3.1.9). Catalysed by acetyl-CoA C-acetyltransferase: I6I89_06930, I6I89_12630; acetyl-CoA acyltransferase: I6I89_07865.
Hexadecanoic acid => Palmitoyl-CoA. ATP + Hexadecanoic acid + CoA <=> AMP + Palmitoyl-CoA + Diphosphate (R01280, EC 6.2.1.3). Catalysed by long-chain-fatty-acid---CoA ligase: I6I89_04690.
Hexadecanoyl-[acp] => 3-Oxostearoyl-[acp]. Hexadecanoyl-[acp] + Malonyl-[acyl-carrier protein] <=> 3-Oxostearoyl-[acp] + Acyl-carrier protein + CO2 (R07762, EC 2.3.1.179, 2.3.1.41). Catalysed by 3-oxoacyl-[acyl-carrier-protein] synthase I: I6I89_16665, I6I89_16725, I6I89_16740; 3-oxoacyl-[acyl-carrier-protein] synthase II: fabF.
3-Oxostearoyl-[acp] => (3R)-3-Hydroxyoctadecanoyl-[acyl-carrier protein]. 3-Oxostearoyl-[acp] + NADPH + H+ <=> (3R)-3-Hydroxyoctadecanoyl-[acyl-carrier protein] + NADP+ (R07763, EC 1.1.1.100). Catalysed by 3-oxoacyl-[acyl-carrier protein] reductase: fabG.
(3R)-3-Hydroxyoctadecanoyl-[acyl-carrier protein] => (2E)-Octadecenoyl-[acp]. (3R)-3-Hydroxyoctadecanoyl-[acyl-carrier protein] <=> (2E)-Octadecenoyl-[acp] + H2O (R07764, EC 2.3.1.-, 4.2.1.-). Catalysed by 3-hydroxyacyl-[acyl-carrier-protein] dehydratase: I6I89_16775.
(2E)-Octadecenoyl-[acp] => Octadecanoyl-[acyl-carrier protein]. (2E)-Octadecenoyl-[acp] + NADH + H+ <=> Octadecanoyl-[acyl-carrier protein] + NAD+ (R07765, EC 1.3.1.9). Catalysed by enoyl-[acyl-carrier protein] reductase II: I6I89_06725.
Links Octadecanoyl-[acyl-carrier protein] and Oleoyl-[acyl-carrier protein]. Octadecanoyl-[acyl-carrier protein] + 2 Reduced ferredoxin + Oxygen + 2 H+ <=> Oleoyl-[acyl-carrier protein] + 2 Oxidized ferredoxin + 2 H2O (R03370, EC 1.14.19.2). Catalysed by acyl-[acyl-carrier protein] desaturase: I6I89_17525.

Modules complete in this genome:
beta-Oxidation, acyl-CoA synthesis (M00086)
Fatty acid biosynthesis, initiation (M00082)
Fatty acid biosynthesis, elongation (M00083)
